Naphthalene degradation in Parabacteroides merdae
Subsystem of 46503.2312 (emmamglass/PATHGENN), a genome-scale metabolic model of Parabacteroides merdae. It holds 5 reactions and 3 genes.
The model file names no subsystems; reactions are grouped by the subsystem or pathway that their identifiers have in BiGG, VMH, KEGG or MetaCyc, so a group may be only a fragment of its pathway.
The model names genes by KEGG entries, such as amyc:CU254_26845. These are probably homologs, not this organism's own genes.

1. Salicylate,Nadh:Oxygen Oxidoreductase (1-Hydroxylating,Decarboxylating) (rxn04748_c), EC 1.14.13.1
   m-Cresotic acid + NADH + O2 + 2 H+ → 4-Methylcatechol + H2O + NAD + CO2  (cytosol)
   Genes: amyc:CU254_26845 or cmd:B841_08650

2. Salicylate,Nadh:Oxygen Oxidoreductase (1-Hydroxylating,Decarboxylating) (rxn04724_c), EC 1.14.13.1
   3-Methylsalicylate + NADH + O2 + 2 H+ → 3-Methylcatechol + H2O + NAD + CO2  (cytosol)
   Genes: amyc:CU254_26845 or cmd:B841_08650

3. Salicylate,Nadh:Oxygen Oxidoreductase (1-Hydroxylating,Decarboxylating) (rxn04745_c), EC 1.14.13.1
   4-Hydroxymethylsalicylate + NADH + O2 + 2 H+ → 4-Hydroxymethylcatechol + H2O + NAD + CO2  (cytosol)
   Genes: amyc:CU254_26845 or cmd:B841_08650

4. Alcohol:Nad+ Oxidoreductase (rxn31891_c), EC 1.1.1.1
   (2-Naphthyl)methanol + NAD ⇌ 2-Naphthaldehyde + NADH + H+  (cytosol)
   Genes: bfr:BF1290

5. 1-Hydroxymethylnaphthalene:Nad+ Oxidoreductase (rxn04726_c), EC 1.1.1.1
   1-Naphthalenemethanol + NAD ⇌ 1-Naphthaldehyde + NADH + H+  (cytosol)
   Genes: bfr:BF1290

Genes: amyc:CU254_26845, cmd:B841_08650, bfr:BF1290